SRR9206015.asm1 (Gibbons-Lab/2021_microbiome_course_data): Transport, solvent extrusion
Organism: an organism or community that the file does not name
14 reactions and 5 genes.
The model file names no subsystems; reactions are grouped by the subsystem or pathway that their identifiers have in BiGG, VMH, KEGG or MetaCyc, so a group may be only a fragment of its pathway.

- Ampicillin [cytosol] + H+ [periplasm] => Ampicillin [extracellular space] + H+ [cytosol]. Ampicilin  transport out via proton antiport TtgABC system  cytoplasmexternal, encoded by k141_2348_27 or (k141_1522_12 and k141_382_16 and k141_4085_10).
- Ampicillin [periplasm] + H+ [periplasm] => Ampicillin [extracellular space] + H+ [cytosol]. Ampicilin  transport out via proton antiport TtgABC system  periplasmexternal, encoded by k141_2348_27 or (k141_1522_12 and k141_382_16 and k141_4085_10).
- Chloramphenicol [cytosol] + H+ [periplasm] => Chloramphenicol [extracellular space] + H+ [cytosol]. Chloramphenicol extrusion, encoded by k141_2348_27 or (k141_1522_12 and k141_382_16 and k141_4085_10).
- Formaldehyde [cytosol] + H+ [periplasm] => Formaldehyde [extracellular space] + H+ [cytosol]. Formaldehyde extrusion pump, encoded by k141_1522_12 and k141_4085_10.
- Formaldehyde [cytosol] + H+ [periplasm] => Formaldehyde [periplasm] + H+ [cytosol]. Formaldehyde extrusion  pp, encoded by k141_2388_19.
- H+ [periplasm] + Indole [cytosol] => H+ [cytosol] + Indole [extracellular space]. Indole transport out via proton antiport  cytosolexternal, encoded by k141_2348_27 or (k141_1522_12 and k141_382_16 and k141_4085_10).
- H+ [periplasm] + Indole [periplasm] => H+ [cytosol] + Indole [extracellular space]. Indole transport out via proton antiport  periplasmexternal, encoded by k141_2348_27 or (k141_1522_12 and k141_382_16 and k141_4085_10).
- H+ [periplasm] + M-Xylene [cytosol] => H+ [cytosol] + M-Xylene [extracellular space]. M xylene  transport out via proton antiport  cytosolexternal, encoded by k141_2348_27 or (k141_1522_12 and k141_382_16 and k141_4085_10).
- H+ [periplasm] + M-Xylene [periplasm] => H+ [cytosol] + M-Xylene [extracellular space]. M xylene transport out via proton antiport  periplasmexternal, encoded by k141_2348_27 or (k141_1522_12 and k141_382_16 and k141_4085_10).
- H+ [periplasm] + P-methyltoluene [cytosol] => H+ [cytosol] + P-methyltoluene [extracellular space]. P xylene  transport out via proton antiport  cytosolexternal, encoded by k141_2348_27 or (k141_1522_12 and k141_382_16 and k141_4085_10).
- H+ [periplasm] + P-methyltoluene [periplasm] => H+ [cytosol] + P-methyltoluene [extracellular space]. P xylene transport out via proton antiport  periplasmexternal, encoded by k141_2348_27 or (k141_1522_12 and k141_382_16 and k141_4085_10).
- H+ [periplasm] + Toluene [cytosol] => H+ [cytosol] + Toluene [extracellular space]. Toluene  transport out via proton antiport  cytosolexternal, encoded by k141_2348_27 or (k141_1522_12 and k141_382_16 and k141_4085_10).
- H+ [periplasm] + Toluene [periplasm] => H+ [cytosol] + Toluene [extracellular space]. Toluene transport out via proton antiport  periplasmexternal, encoded by k141_2348_27 or (k141_1522_12 and k141_382_16 and k141_4085_10).
- H+ [periplasm] + Tetracycline [cytosol] => H+ [cytosol] + Tetracycline [extracellular space]. Tetracycline transport via TtgABC  system, encoded by k141_2348_27 or (k141_1522_12 and k141_382_16 and k141_4085_10).